# Cardiolipin Biosynthesis CL(i-13:0/a-21:0/18:2(9Z,11Z)/i-24:0) (SMP0056251, PW057169)

Organism: Homo sapiens
Category: Disease

## Description
Cardiolipin (CL) is an important component of the inner mitochondrial membrane where it constitutes about 20% of the total lipid composition. It is essential for the optimal function of numerous enzymes that are involved in mitochondrial energy metabolism. (Wikipedia) Cardiolipin biosynthesis occurs mainly in the mitochondria, but there also exists an alternative synthesis route for CDP-diacylglycerol that takes place in the endoplasmic reticulum. This second route may supplement this pathway. All membrane-localized enzymes are coloured dark green in the image. First, dihydroxyacetone phosphate (or glycerone phosphate) from glycolysis is used by the cytosolic enzyme glycerol-3-phosphate dehydrogenase [NAD(+)] to synthesize sn-glycerol 3-phosphate. Second, the mitochondrial outer membrane enzyme glycerol-3-phosphate acyltransferase esterifies an acyl-group to the sn-1 position of sn-glycerol 3-phosphate to form 1-acyl-sn-glycerol 3-phosphate (lysophosphatidic acid or LPA). Third, the enzyme 1-acyl-sn-glycerol-3-phosphate acyltransferase converts LPA into phosphatidic acid (PA or 1,2-diacyl-sn-glycerol 3-phosphate) by esterifying an acyl-group to the sn-2 position of the glycerol backbone. PA is then transferred to the inner mitochondrial membrane to continue cardiolipin synthesis. Fourth, magnesium-dependent phosphatidate cytidylyltransferase catalyzes the conversion of PA into CDP-diacylglycerol. Fifth, CDP-diacylglycerol--glycerol-3-phosphate 3-phosphatidyltransferase synthesizes phosphatidylglycerophosphate (PGP). Sixth, phosphatidylglycerophosphatase and protein-tyrosine phosphatase dephosphorylates PGP to form phosphatidylglycerol (PG). Last, cardiolipin synthase catalyzes the synthesis of cardiolipin by transferring a phosphatidyl group from a second CDP-diacylglycerol to PG. It requires a divalent metal cation cofactor. Newly synthesized cardiolipins undergo remodeling, a process carried out by the enzyme tafazzin. A mutated tafazzin gene disrupts this post-synthetic remodeling and causes Barth syndrome (BTHS), an X-linked human disease (PMID: 16973164). BTHS patients seem to lack acyl specificity and consequently, many potential cardiolipin species can exist (PMID: 16226238).

## Proteins
Phosphatidate cytidylyltransferase 2 (CDS2, O95674); Cardiolipin synthase (CRLS1, Q9UJA2); CDP-diacylglycerol--glycerol-3-phosphate 3-phosphatidyltransferase, mitochondrial (PGS1, Q32NB8); Glycerol-3-phosphate acyltransferase 1, mitochondrial (GPAM, Q9HCL2); Glycerol-3-phosphate dehydrogenase [NAD(+)], cytoplasmic (GPD1, P21695); Phosphatidylglycerophosphatase and protein-tyrosine phosphatase 1 (PTPMT1, Q8WUK0); 1-acyl-sn-glycerol-3-phosphate acyltransferase epsilon (AGPAT5, Q9NUQ2)

## Metabolites
Anteisoheneicosanoyl-CoA; CDP-DG(18:2(9Z,11Z)/i-24:0); CDP-DG(i-13:0/a-21:0); CL(i-13:0/a-21:0/18:2(9Z,11Z)/i-24:0); Coenzyme A; Cytidine monophosphate; Cytidine triphosphate; Dihydroxyacetone phosphate; Glycerol 3-phosphate; Hydrogen Ion; Isotridecanoyl-CoA; LPA(i-13:0/0:0); NAD; NADH; PA(i-13:0/a-21:0); PG(i-13:0/a-21:0); PGP(i-13:0/a-21:0); Phosphate; Pyrophosphate; Water

## Reactions
1. NADH + Dihydroxyacetone phosphate + Hydrogen Ion => NAD + Glycerol 3-phosphate; catalyst: Glycerol-3-phosphate dehydrogenase [NAD(+)], cytoplasmic (GPD1)
2. Isotridecanoyl-CoA + Glycerol 3-phosphate => Coenzyme A + LPA(i-13:0/0:0); catalyst: Glycerol-3-phosphate acyltransferase 1, mitochondrial (GPAM)
3. LPA(i-13:0/0:0) + Anteisoheneicosanoyl-CoA => Coenzyme A + PA(i-13:0/a-21:0); catalyst: 1-acyl-sn-glycerol-3-phosphate acyltransferase epsilon (AGPAT5)
4. Cytidine triphosphate + PA(i-13:0/a-21:0) => Pyrophosphate + CDP-DG(i-13:0/a-21:0); catalyst: Phosphatidate cytidylyltransferase 2 (CDS2); EC 2.7.7.41
5. CDP-DG(i-13:0/a-21:0) + Glycerol 3-phosphate => Cytidine monophosphate + PGP(i-13:0/a-21:0); catalyst: CDP-diacylglycerol--glycerol-3-phosphate 3-phosphatidyltransferase, mitochondrial (PGS1); EC 2.7.8.5
6. PGP(i-13:0/a-21:0) + Water => PG(i-13:0/a-21:0) + Phosphate; catalyst: Phosphatidylglycerophosphatase and protein-tyrosine phosphatase 1 (PTPMT1)
7. CDP-DG(18:2(9Z,11Z)/i-24:0) + PG(i-13:0/a-21:0) => Cytidine monophosphate + CL(i-13:0/a-21:0/18:2(9Z,11Z)/i-24:0); catalyst: Cardiolipin synthase (CRLS1)

## Linked pathways
Glycolysis via Dihydroxyacetone phosphate

## References
PMID 16678169, PMID 21173190, PMID 22409430, PMID 18238778, PMID 16460752, PMID 24549054, PMID 7772607, PMID 14702039, PMID 17974005